One subsystem of Model Exported from COBRA Toolbox (ankueken/concordant_complexes), a genome-scale metabolic model of Escherichia coli str. K-12 substr. MG1655: 23 reactions and 24 genes.

- D-Erythrose 4-phosphate + H2O + Phosphoenolpyruvate → 2-Dehydro-3-deoxy-D-arabino-heptonate 7-phosphate + Phosphate in the cytoplasm. 3-deoxy-D-arabino-heptulosonate 7-phosphate synthetase (EC 4.1.2.15), encoded by aroF [b2601] or aroG [b0754] or aroH [b1704].
- 2-Dehydro-3-deoxy-D-arabino-heptonate 7-phosphate → 3-Dehydroquinate + Phosphate in the cytoplasm. 3-dehydroquinate synthase (EC 4.2.3.4), encoded by aroB [b3389].
- 3-Dehydroquinate → 3-Dehydroshikimate + H2O in the cytoplasm. 3-dehydroquinate dehydratase, irreversible (EC 4.2.1.10), encoded by aroD [b1693].
- 3-Dehydroshikimate + H+ + NADPH ⇌ NADP+ + Shikimate in the cytoplasm. shikimate dehydrogenase (EC 1.1.1.25), encoded by ydiB [b1692] or aroE [b3281].
- ATP + Shikimate → ADP + H+ + Shikimate 5-phosphate in the cytoplasm. shikimate kinase (EC 2.7.1.71), encoded by aroK [b3390] or aroL [b0388].
- Phosphoenolpyruvate + Shikimate 5-phosphate ⇌ 5-O-(1-Carboxyvinyl)-3-phosphoshikimate + Phosphate in the cytoplasm. 3-phosphoshikimate 1-carboxyvinyltransferase (EC 2.5.1.19), encoded by aroA [b0908].
- 5-O-(1-Carboxyvinyl)-3-phosphoshikimate → chorismate + Phosphate in the cytoplasm. chorismate synthase (EC 4.2.3.5), encoded by aroC [b2329].
- chorismate + L-Glutamine → Anthranilate + L-Glutamate + H+ + Pyruvate in the cytoplasm. anthranilate synthase (EC 4.1.3.27), encoded by trpD [b1263] and trpE [b1264].
- Acetyl-CoA + Anthranilate → N-Acetylanthranilate + CoA in the cytoplasm. acetyl-CoA:anthranilate acetyltransferase (EC 2.3.1.118), encoded by nhoA [b1463].
- Anthranilate + 5-Phospho-alpha-D-ribose 1-diphosphate → Diphosphate + N-(5-Phospho-D-ribosyl)anthranilate in the cytoplasm. anthranilate phosphoribosyltransferase (EC 2.4.2.18), encoded by trpD [b1263].
- N-(5-Phospho-D-ribosyl)anthranilate → 1-(2-Carboxyphenylamino)-1-deoxy-D-ribulose 5-phosphate in the cytoplasm. phosphoribosylanthranilate isomerase (irreversible) (EC 5.3.1.24), encoded by trpC [b1262].
- 1-(2-Carboxyphenylamino)-1-deoxy-D-ribulose 5-phosphate + H+ → C'-(3-Indolyl)-glycerol 3-phosphate + CO2 + H2O in the cytoplasm. indole-3-glycerol-phosphate synthase (EC 4.1.1.48), encoded by trpC [b1262].
- C'-(3-Indolyl)-glycerol 3-phosphate + L-Serine → Glyceraldehyde 3-phosphate + H2O + L-Tryptophan in the cytoplasm. tryptophan synthase (indoleglycerol phosphate) (EC 4.2.1.20), encoded by trpA [b1260] and trpB [b1261].
- H2O + L-Tryptophan ⇌ Indole + Ammonium + Pyruvate in the cytoplasm. Tryptophanase (L-tryptophan) (EC 4.1.99.1), encoded by tnaA [b3708].
- Indole + L-Serine → H2O + L-Tryptophan in the cytoplasm. tryptophan synthase (indole) (EC 4.2.1.20), encoded by trpA [b1260] and trpB [b1261].
- C'-(3-Indolyl)-glycerol 3-phosphate → Glyceraldehyde 3-phosphate + Indole in the cytoplasm. tryptophan synthase (indoleglycerol phosphate) (EC 4.2.1.20), encoded by trpA [b1260] and trpB [b1261].
- 2-Oxoglutarate + L-Phenylalanine ⇌ L-Glutamate + Phenylpyruvate in the cytoplasm. phenylalanine transaminase (EC 2.6.1.58), encoded by tyrB [b4054] or aspC [b0928] or ilvE [b3770].
- 2-Oxoglutarate + L-Tyrosine ⇌ 3-(4-Hydroxyphenyl)pyruvate + L-Glutamate in the cytoplasm. tyrosine transaminase (EC 2.6.1.5), encoded by tyrB [b4054] or aspC [b0928].
- chorismate → Prephenate in the cytoplasm. chorismate mutase (EC 5.4.99.5), encoded by pheA [b2599] or tyrA [b2600].
- NAD+ + Prephenate → 3-(4-Hydroxyphenyl)pyruvate + CO2 + NADH in the cytoplasm. prephenate dehydrogenase (EC 1.3.1.12), encoded by tyrA [b2600].
- H+ + Prephenate → CO2 + H2O + Phenylpyruvate in the cytoplasm. prephenate dehydratase (EC 4.2.1.51), encoded by pheA [b2599].
- NAD+ + Quinate ⇌ 3-Dehydroquinate + 2 H+ + NADH in the cytoplasm. Quinate dehydrogenase (EC 1.1.1.24, 1.1.1.282), encoded by ydiB [b1692].
- H2O + Phosphotyrosine → Phosphate + L-Tyrosine in the periplasm. phospho-L-tyrosine phosphatase (periplasmic), encoded by aphA [b4055].

Genes: nhoA, trpD, trpE, pheA, tyrA, aroC, aroF, aroG, aroH, aroB, aroD, trpC, tyrB, aspC, ilvE, aroA, ydiB, aroE, aroK, aroL, tnaA, trpA, trpB, aphA

Subsystem: Tyrosine, Tryptophan, and Phenylalanine Metabolism